# Riboflavin metabolism - Haemophilus influenzae R2866 (nontypeable)
KEGG pathway hiz00740
Organism: Haemophilus influenzae R2866 (nontypeable) (Prokaryotes > Bacteria > other Gammaproteobacteria > Haemophilus)
Projected from a reference pathway through KEGG orthologs, so not all of it need apply to this organism.
Class: Metabolism > Metabolism of cofactors and vitamins

Riboflavin biosynthesis, plants and bacteria, GTP => riboflavin/FMN/FAD (module M00125, partly present):
(1) GTP => 2,5-Diamino-6-(5-phospho-D-ribosylamino)pyrimidin-4(3H)-one. GTP + 4 H2O <=> Formate + 2,5-Diamino-6-(5-phospho-D-ribosylamino)pyrimidin-4(3H)-one + 2 Orthophosphate (R00425, EC 3.5.4.25). Catalysed by GTP cyclohydrolase II: ribA (R2866_0377).
(2) 2,5-Diamino-6-(5-phospho-D-ribosylamino)pyrimidin-4(3H)-one => 5-Amino-6-(5'-phosphoribosylamino)uracil. 2,5-Diamino-6-(5-phospho-D-ribosylamino)pyrimidin-4(3H)-one + H2O <=> 5-Amino-6-(5'-phosphoribosylamino)uracil + Ammonia (R03459, EC 3.5.4.26). Catalysed by diaminohydroxyphosphoribosylaminopyrimidine deaminase / 5-amino-6-(5-phosphoribosylamino)uracil reductase: ribD (R2866_1438).
(3) 5-Amino-6-(5'-phosphoribosylamino)uracil => 5-Amino-6-(5'-phospho-D-ribitylamino)uracil. 5-Amino-6-(5'-phospho-D-ribitylamino)uracil + NADP+ <=> 5-Amino-6-(5'-phosphoribosylamino)uracil + NADPH + H+ (R03458, EC 1.1.1.193). Catalysed by diaminohydroxyphosphoribosylaminopyrimidine deaminase / 5-amino-6-(5-phosphoribosylamino)uracil reductase: ribD.
(4) 5-Amino-6-(5'-phospho-D-ribitylamino)uracil => 5-Amino-6-(1-D-ribitylamino)uracil. Reaction R07280. No gene is listed for this step.
(5) New starting compound: D-Ribulose 5-phosphate => L-3,4-Dihydroxybutan-2-one 4-phosphate. D-Ribulose 5-phosphate <=> L-3,4-Dihydroxybutan-2-one 4-phosphate + Formate (R07281, EC 4.1.99.12). Catalysed by 3,4-dihydroxy 2-butanone 4-phosphate synthase: ribB (R2866_1630).
(6) 5-Amino-6-(1-D-ribitylamino)uracil + L-3,4-Dihydroxybutan-2-one 4-phosphate => 6,7-Dimethyl-8-(D-ribityl)lumazine. 5-Amino-6-(1-D-ribitylamino)uracil + L-3,4-Dihydroxybutan-2-one 4-phosphate <=> 6,7-Dimethyl-8-(D-ribityl)lumazine + 2 H2O + Orthophosphate (R04457, EC 2.5.1.78). Catalysed by 6,7-dimethyl-8-ribityllumazine synthase: ribH (R2866_0885).
(7) 6,7-Dimethyl-8-(D-ribityl)lumazine => Riboflavin. 2 6,7-Dimethyl-8-(D-ribityl)lumazine <=> Riboflavin + 5-Amino-6-(1-D-ribitylamino)uracil (R00066, EC 2.5.1.9). Catalysed by riboflavin synthase: ribC (R2866_1143).
(8) Riboflavin => FMN. ATP + Riboflavin <=> ADP + FMN (R00549, EC 2.7.1.26). Catalysed by riboflavin kinase / FMN adenylyltransferase: ribF (R2866_1418).
(9) FMN => FAD. ATP + FMN <=> Diphosphate + FAD (R00161, EC 2.7.7.2). Catalysed by riboflavin kinase / FMN adenylyltransferase: ribF.

Further reactions:
  FMN => Riboflavin. FMN + H2O <=> Riboflavin + Orthophosphate (R00548, EC 3.1.3.2). Catalysed by acid phosphatase (class B): aphA (R2866_0081).
  Dimethylallyl diphosphate => Dimethylallyl phosphate. Dimethylallyl diphosphate + H2O <=> Dimethylallyl phosphate + Orthophosphate (R12896, EC 3.6.1.-). Catalysed by ADP-ribose diphosphatase: nudF (R2866_0175).
  Prenol => Dimethylallyl phosphate. Prenol + ATP <=> Dimethylallyl phosphate + ADP (R12897, EC 2.7.1.-). Catalysed by hydroxyethylthiazole kinase: thiM (R2866_0158).
